One subsystem of Lactobacillus jensenii strain TL2937 (Tjmoutinho/Lactobacillus), a genome-scale metabolic model of Lactobacillus jensenii: 4 reactions and 5 genes.
The model file names no subsystems; reactions are grouped by the subsystem or pathway that their identifiers have in BiGG, VMH, KEGG or MetaCyc, so a group may be only a fragment of its pathway.

1. Palmitoyl-CoA:retinol O-acyltransferase, EC 2.3.1.76
   Palmitoyl-CoA + Retinol ⇌ CoA + Retinol palmitate  (cytosol)
   Genes: 109790_._30_._peg_._489

2. Acyl-CoA:retinol O-acyltransferase, EC 2.3.1.76
   Retinol + Acyl-CoA ⇌ CoA + H+ + Retinyl ester  (cytosol)
   Genes: 109790_._30_._peg_._489

3. Retinol:NAD+ oxidoreductase, EC 1.1.1.1, 1.1.1.105
   NAD + Retinol ⇌ NADH + H+ + Retinal  (cytosol)
   Genes: 109790_._30_._peg_._1657 or 109790_._30_._peg_._559 or 109790_._30_._peg_._560 or 109790_._30_._peg_._561

4. Palmitoyl-CoA:retinol O-acyltransferase, EC 2.3.1.76
   Palmitoyl-CoA + 11-cis-Retinol ⇌ CoA + 11-cis-Retinyl palmitate  (cytosol)
   Genes: 109790_._30_._peg_._489

Subsystem: Retinol metabolism